431947.7 (emmamglass/PATHGENN): Folate biosynthesis
Organism: Porphyromonas gingivalis ATCC 33277
15 reactions and 14 genes.
The model file names no subsystems; reactions are grouped by the subsystem or pathway that their identifiers have in BiGG, VMH, KEGG or MetaCyc, so a group may be only a fragment of its pathway.
The model names genes by KEGG entries, such as fnf:BSQ88_09570. These are probably homologs, not this organism's own genes.

reaction | equation | compartment | EC | gene rule | PMID
rxn00302_c: Gtp 8,9-Hydrolase | H2O + GTP → Formamidopyrimidine nucleoside triphosphate + H+ | cytosol | 3.5.4.16 | fnf:BSQ88_09570 or wsu:WS2117 or pgi:PG_0625 | -
rxn03419_c: Formamidopyrimidine Nucleoside Triphosphate Amidohydrolase | H2O + Formamidopyrimidine nucleoside triphosphate ⇌ 2,5-Diaminopyrimidine nucleoside triphosphate + Formate + H+ | cytosol | 3.5.4.16 | fnf:BSQ88_09570 or wsu:WS2117 or pgi:PG_0625 | -
rxn03421_c: 2,5-Diaminopyrimidine Nucleoside Triphosphate Mutase | 2,5-Diaminopyrimidine nucleoside triphosphate ⇌ 2,5-Diamino-6-(5'-triphosphoryl-3',4'-trihydroxy-2'-oxopentyl)- amino-4-oxopyrimidine | cytosol | 3.5.4.16 | fnf:BSQ88_09570 or wsu:WS2117 or pgi:PG_0625 | -
rxn03174_c: 2-Amino-4-Hydroxy-6-(Erythro-1,2,3-Trihydroxypropyl) Dihydropteridine Triphosphate Hydrolase | 2,5-Diamino-6-(5'-triphosphoryl-3',4'-trihydroxy-2'-oxopentyl)- amino-4-oxopyrimidine → H2O + 7,8-Dihydroneopterin 3'-triphosphate | cytosol | 3.5.4.16 | fnf:BSQ88_09570 or wsu:WS2117 or pgi:PG_0625 | -
rxn02986_c: 2-Amino-4-Hydroxy-6-(Erythro-1,2,3-Trihydroxypropyl) Dihydropteridine Triphosphate Lyase | 7,8-Dihydroneopterin 3'-triphosphate ⇌ Triphosphate + 6-Pyruvoyltetrahydropterin | cytosol | 4.2.3.12 | pgi:PG_1056 | -
rxn16806_c: 7,8-Dihydroneopterin 3'-Triphosphate Acetaldehyde-Lyase (6-Carboxy-5,6,7,8-Tetrahydropterin And Triphosphate-Forming) | H2O + 7,8-Dihydroneopterin 3'-triphosphate ⇌ 2-amino-4-oxo-3,4,5,6,7,8-hexahydropteridine-6-carboxylate + H+ + Acetaldehyde + Triphosphate | cytosol | 4.1.2.50 | pgi:PG_1056 | -
rxn03167_c: 2-Amino-4-Hydroxy-6-(Erythro-1,2,3-Trihydroxypropyl) Dihydropteridine Triphosphate Phosphohydrolase (Alkaline Optimum) | 3 H2O + 7,8-Dihydroneopterin 3'-triphosphate → 3 Phosphate + 2 H+ + Dihydroneopterin | cytosol | 3.1.3.1 | pgn:PGN_1049 or llm:llmg_1854 | -
rxn30368_c: Dihydroneopterin Aldolase | Dihydroneopterin ⇌ Glycolaldehyde + 6-hydroxymethyl dihydropterin | cytosol | 4.1.2.25 | pgi:PG_2091 | -
rxn30396_c: 2-amino-4-hydroxy-6-hydroxymethyldihydropteridine diphosphokinase | ATP + 6-hydroxymethyl dihydropterin ⇌ 2-Amino-4-hydroxy-6-hydroxymethyl-7-8-dihydropteridinediphosphate + AMP + 2 H+ | cytosol | 2.7.6.3 | pah:Poras_0931 or pgt:PGTDC60_0757 | -
rxn30380_c: (2-amino-4-hydroxy-7,8-dihydropteridin-6-yl)methyl-diphosphate:4-aminobenzoate 2-amino-4-hydroxydihydropteridine-6-methenyltransferase | ABEE + 2-Amino-4-hydroxy-6-hydroxymethyl-7-8-dihydropteridinediphosphate → Dihydropteroate + PPi | cytosol | 2.5.1.15 | pgi:PG_1589 | -
rxn30369_c: 2-Amino-4-hydroxy-6-hydroxymethyl-7,8-dihydropteridine:4- | ABEE + 6-hydroxymethyl dihydropterin ⇌ H2O + Dihydropteroate | cytosol | 2.5.1.15 | pgi:PG_1589 | -
rxn19488_c: 7,8-dihydrofolate synthetase | ATP + L-Glutamate + Dihydropteroate → ADP + Phosphate + H+ + Dihydrofolate | cytosol | 6.3.2.12, 6.3.2.17 | pgn:PGN_1505 | -
rxn16824_c: 7-carboxy-7-carbaguanine:ammonia ligase (ADP-forming) | 2-amino-4-oxo-4,7-dihydro-3H-pyrrolo[2,3-d]pyrimidine-5-carboxylate + ATP + NH3 → 7-Cyano-7-deazaguanine + H2O + ADP + Phosphate + H+ | cytosol | 6.3.4.20 | pgn:PGN_1098 | -
rxn20499_c: Aminodeoxychorismate Synthase | L-Glutamine + Chorismate ⇌ ADC + L-Glutamate | cytosol | 2.6.1.85 | pgn:PGN_1332 | -
rxn19071_c: Aminodeoxychorismate Lyase | ADC → Pyruvate + H+ + ABEE | cytosol | 4.1.3.38 | pgn:PGN_1333 | -

Genes: pgi:PG_2091, pah:Poras_0931, pgt:PGTDC60_0757, pgi:PG_1056, fnf:BSQ88_09570, wsu:WS2117, pgi:PG_0625, pgn:PGN_1098, pgi:PG_1589, pgn:PGN_1332, pgn:PGN_1049, llm:llmg_1854, pgn:PGN_1333, pgn:PGN_1505